One subsystem of reduced_model_S8 (LewisLabUCSD/iCHO3K), a genome-scale metabolic model of an organism or community that the file does not name: 25 reactions and 26 genes.

- chitobiose [extracellular space] -> chitobiose [lysosome]. Transport reaction, no gene assigned.
- chitobiose + h2o -> 2 n-acetyl-d-glucosamine in the lysosome. beta-N-acetylhexosaminidase (EC 3.2.1.52), encoded by (Hexa and LOC100756663) or (Hexa and LOC100766960) or (Hexa and LOC100756951).
- atp c10h12n5o13p3 + n-acetyl-d-galactosamine -> proton + adp c10h12n5o10p2 + n-acetyl-d-galactosamine 1-phosphate in the cytosol. N-acetylgalactosamine kinase (EC 2.7.1.157, 2.7.1.162), encoded by Galk2.
- proton + Uridine 5'-triphosphate + n-acetyl-d-galactosamine 1-phosphate -> diphosphate + udp-n-acetyl-d-galactosamine in the cytosol. UDP-N-acetylgalactosamine diphosphorylase (EC 2.7.7.83), encoded by Uap1 or Uap1l1.
- udp-n-acetyl-d-glucosamine <-> udp-n-acetyl-d-galactosamine in the cytosol. UDP-N-acetylglucosamine 4-epimerase (EC 5.1.3.2, 5.1.3.7), encoded by Gale or LOC100759306.
- itp c10h11n4o14p3 + n-acetyl-d-galactosamine -> proton + idp c10h11n4o11p2 + n-acetyl-d-galactosamine 1-phosphate in the cytosol. N-acetylgalactosamine kinase (ITP), encoded by Galk2.
- atp c10h12n5o13p3 + n-acetyl-d-glucosamine -> proton + adp c10h12n5o10p2 + n-acetyl-d-glucosamine 6-phosphate in the cytosol. N-acetylglucosamine kinase (EC 2.7.1.59), encoded by Nagk.
- n-acetyl-d-glucosamine 6-phosphate <-> n-acetyl-d-glucosamine 1-phosphate in the cytosol. phosphoacetylglucosamine mutase (EC 5.4.2.3), encoded by Pgm3.
- proton + Uridine 5'-triphosphate + n-acetyl-d-glucosamine 1-phosphate -> diphosphate + udp-n-acetyl-d-glucosamine in the cytosol. UDP-N-acetylglucosamine diphosphorylase (EC 2.7.7.23), encoded by Uap1 or Uap1l1.
- h2o + udp-n-acetyl-d-glucosamine -> proton + udp c9h11n2o12p2 + n-acetyl-d-mannosamine in the cytosol. UDP-N-acetyl-D-glucosamine 2-epimerase (Hydrolysis), encoded by Gne.
- atp c10h12n5o13p3 + n-acetyl-d-mannosamine -> proton + adp c10h12n5o10p2 + n-acetyl-d-mannosamine 6-phosphate in the cytosol. N-acetyl-D-mannosamine kinase (EC 2.7.1.60), encoded by Gne or Nagk.
- h2o + phosphoenolpyruvate + n-acetyl-d-mannosamine 6-phosphate -> phosphate + n-acetylneuraminate 9-phosphate in the cytosol. N-Acetylneuraminate 9-phosphate pyruvate-lyase (pyruvate-phosphorylating) (EC 2.5.1.57), encoded by Nans.
- h2o + n-acetylneuraminate 9-phosphate -> phosphate + n-acetylneuraminate in the cytosol. N-Acetylneuraminate 9-phosphate phosphohydrolase (EC 3.1.3.29), encoded by Nanp.
- ctp c9h12n3o14p3 + n-acetylneuraminate -> diphosphate + cmp-n-acetylneuraminate in the cytosol. CMP sialic acid synthase, encoded by Cmas.
- h2o + n-acetyl-d-glucosamine 6-phosphate -> acetate + d-glucosamine 6-phosphate in the cytosol. N-acetylglucosamine-6-phosphate deacetylase (EC 3.5.1.25), encoded by Amdhd2.
- acetyl-coa + d-glucosamine 6-phosphate -> proton + coenzyme a + n-acetyl-d-glucosamine 6-phosphate in the cytosol. N-acetylglucosamine-6-phosphate synthase, encoded by Gnpnat1.
- h2o + d-glucosamine 6-phosphate -> ammonium + d-fructose 6-phosphate in the cytosol. glucosamine-6-phosphate deaminase (EC 3.5.99.6), encoded by Gnpda2 or Gnpda1.
- h2o + phosphoenolpyruvate + d-mannose 6-phosphate -> phosphate + 2-keto-3-deoxy-d-glycero-d-galactononic acid 9-phosphate in the cytosol. N-Acetylneuraminate 9-phosphate pyruvate-lyase (pyruvate-phosphorylating), encoded by Nans.
- h2o + 2-keto-3-deoxy-d-glycero-d-galactononic acid 9-phosphate -> phosphate + 2-keto-3-deoxy-d-glycero-d-galactononic acid in the cytosol. 2-keto-3deoxy-D-glycero-D-galactononic acid phosphohydrolase, no gene assigned.
- n-acetylneuraminate + ctp c9h12n3o14p3 -> diphosphate + cmp-n-acetylneuraminate in the nucleus. CMP sialic acid synthase, nuclear (EC 2.7.7.43), encoded by Cmas.
- atp c10h12n5o13p3 + d-glucosamine -> proton + adp c10h12n5o10p2 + d-glucosamine 6-phosphate in the cytosol. hexokinase (D-glucosamine:ATP) (EC 2.7.1.1, 2.7.1.8), encoded by Gck or Hk1 or Hk2 or Hk3 or Hkdc1.
- proton + udp-d-glucuronate -> co2 + udp-d-xylose in the endoplasmic reticulum. UDP-D-Glucuronate Carboxy-Lyase (UDP-D-Xylose-Forming), encoded by Uxs1.
- itp c10h11n4o14p3 + d-glucosamine -> proton + idp c10h11n4o11p2 + d-glucosamine 6-phosphate in the cytosol. Glycolysis / Glyconeogenesis EC:2.7.1.1, encoded by Hk1 or Hk2 or Hk3.
- datp c10h12n5o12p3 + d-glucosamine -> proton + dadp c10h12n5o9p2 + d-glucosamine 6-phosphate in the cytosol. Glycolysis / Glyconeogenesis EC:2.7.1.1, encoded by Hk1 or Hk2 or Hk3.
- proton + nicotinamide adenine dinucleotide - reduced + gdp-4-dehydro-6-deoxy-d-mannose -> nicotinamide adenine dinucleotide + gdp-l-fucose in the cytosol. GDP-L-fucose:NADP+ 4-oxidoreductase (3,5-epimerizing) Fructose and mannose metabolism EC:1.1.1.271, encoded by Gfus.

Subsystem: AMINOSUGAR METABOLISM